KBase model GCF_001553935.1: Pyrimidine metabolism
Organism: Actinomyces oris
35 reactions and 29 genes.
The model file names no subsystems; reactions are grouped by the subsystem or pathway that their identifiers have in BiGG, VMH, KEGG or MetaCyc, so a group may be only a fragment of its pathway.

1. 2'-Deoxycytidine 5'-monophosphate phosphohydrolase, EC 3.1.3.-, 3.1.3.5
   H2O + dCMP → Phosphate + Deoxycytidine  (cytosol)
   Genes: AXE84_RS03095

2. Deoxycytidine aminohydrolase, EC 3.5.4.14, 3.5.4.5
   H2O + H+ + Deoxycytidine → NH3 + Deoxyuridine  (cytosol)
   Genes: AXE84_RS01215 and AXE84_RS11415

3. ATP:deoxyuridine 5'-phosphotransferase, EC 2.7.1.21
   ATP + Deoxyuridine ⇌ ADP + H+ + dUMP  (cytosol)
   Genes: AXE84_RS11620

4. 2'-Deoxyuridine 5'-monophosphate phosphohydrolase, EC 3.1.3.5
   H2O + dUMP → Phosphate + Deoxyuridine  (cytosol)
   Genes: AXE84_RS03095

5. deoxyuridine:orthophosphate 2-deoxy-D-ribosyltransferase, EC 2.4.2.1, 2.4.2.23, 2.4.2.3
   Phosphate + Deoxyuridine ⇌ Uracil + deoxyribose-1-phosphate  (cytosol)
   Genes: AXE84_RS04130 and AXE84_RS01065

6. uracil hydro-lyase (adding D-ribose 5-phosphate;pseudouridine-5'-phosphate-forming), EC 3.2.-.-, 4.2.1.70
   Uracil + ribose-5-phosphate → H2O + Pseudouridine 5'-phosphate  (cytosol)
   Genes: (AXE84_RS01985 and AXE84_RS09465) or (AXE84_RS11245 and AXE84_RS09660)

7. UMP:diphosphate phospho-alpha-D-ribosyltransferase, EC 2.4.2.9
   PPi + H+ + UMP ⇌ Uracil + PRPP  (cytosol)
   Genes: AXE84_RS10840 and AXE84_RS04180

8. Orotidine-5'-phosphate:diphosphate phospho-alpha-D-ribosyl-transferase, EC 2.4.2.10
   PRPP + Orotate → PPi + H+ + Orotidylic acid  (cytosol)
   Genes: AXE84_RS03290

9. orotidine-5'-phosphate carboxy-lyase (UMP-forming), EC 4.1.1.23
   H+ + Orotidylic acid → CO2 + UMP  (cytosol)
   Genes: AXE84_RS10865

10. Uridine 5'-monophosphate phosphohydrolase, EC 3.1.3.5
   H2O + UMP → Phosphate + Uridine  (cytosol)
   Genes: AXE84_RS03095

11. ATP:UMP phosphotransferase, EC 2.7.4.14, 2.7.4.22, 2.7.4.4
   ATP + H+ + UMP → ADP + UDP  (cytosol)

12. thymidine:phosphate deoxy-alpha-D-ribosyltransferase, EC 2.4.2.2, 2.4.2.4
   Phosphate + Thymidine ⇌ Thymine + deoxyribose-1-phosphate  (cytosol)
   Genes: AXE84_RS01210

13. 5,10-Methylenetetrahydrofolate:dUMP C-methyltransferase, EC 2.1.1.45
   5-10-Methylenetetrahydrofolate + dUMP → dTMP + Dihydrofolate  (cytosol)
   Genes: AXE84_RS00995

14. Thymidylate 5'-phosphohydrolase, EC 3.1.3.35, 3.1.3.5
   H2O + dTMP → Phosphate + Thymidine  (cytosol)
   Genes: AXE84_RS03095

15. ATP:thymidine 5'-phosphotransferase, EC 2.7.1.21
   ATP + Thymidine ⇌ ADP + H+ + dTMP  (cytosol)
   Genes: AXE84_RS11620

16. ATP:dTMP phosphotransferase, EC 2.7.4.12, 2.7.4.13, 2.7.4.9
   ATP + H+ + dTMP ⇌ ADP + dTDP  (cytosol)
   Genes: AXE84_RS03590

17. ATP:dTDP phosphotransferase, EC 2.7.4.6
   ATP + dTDP ⇌ ADP + TTP  (cytosol)
   Genes: AXE84_RS09145

18. (S)-Dihydroorotate amidohydrolase, EC 3.5.2.3
   H2O + S-Dihydroorotate ⇌ H+ + N-Carbamoyl-L-aspartate  (cytosol)
   Genes: AXE84_RS10850

19. Cytidine-5'-monophosphate phosphohydrolase, EC 3.1.3.5, 3.1.3.91
   H2O + CMP → Phosphate + Cytidine  (cytosol)
   Genes: AXE84_RS03095

20. Cytidine aminohydrolase, EC 3.5.4.5
   H2O + H+ + Cytidine → NH3 + Uridine  (cytosol)
   Genes: AXE84_RS01215 and AXE84_RS11415

21. hydrogen-carbonate:L-glutamine amido-ligase (ADP-forming, carbamate-phosphorylating), EC 6.3.5.5
   H2O + 2 ATP + L-Glutamine + H2CO3 → 2 ADP + Phosphate + L-Glutamate + 2 H+ + Carbamoylphosphate  (cytosol)
   Genes: AXE84_RS10860 and AXE84_RS10855

22. Carbamoyl-phosphate:L-aspartate carbamoyltransferase, EC 2.1.3.2
   L-Aspartate + Carbamoylphosphate → Phosphate + H+ + N-Carbamoyl-L-aspartate  (cytosol)
   Genes: AXE84_RS10845

23. ATP:UDP phosphotransferase, EC 2.7.4.6
   ATP + UDP ⇌ ADP + UTP  (cytosol)
   Genes: AXE84_RS09145

24. 2'-Deoxyuridine 5'-triphosphate:oxydized-thioredoxin 2'-oxidoreductase, EC 1.17.4.2
   UTP + trdrd → H2O + dUTP + trdox  (cytosol)
   Genes: AXE84_RS05580

25. ATP:dUDP phosphotransferase, EC 2.7.4.6
   ATP + dUDP ⇌ ADP + dUTP  (cytosol)
   Genes: AXE84_RS09145

26. NADPH:oxidized-thioredoxin oxidoreductase, EC 1.6.4.5, 1.8.1.9
   NADPH + H+ + trdox ⇌ NADP + trdrd  (cytosol)
   Genes: AXE84_RS05080 and AXE84_RS04400

27. 2'-Deoxyuridine 5'-triphosphate:oxydized-thioredoxin 2'-oxidoreductase, EC 1.17.4.2
   CTP + trdrd → H2O + dCTP + trdox  (cytosol)
   Genes: AXE84_RS05580

28. ATP:dCDP phosphotransferase, EC 2.7.4.6
   ATP + dCDP ⇌ ADP + dCTP  (cytosol)
   Genes: AXE84_RS09145

29. dCTP aminohydrolase, EC 3.5.4.13
   H2O + H+ + dCTP → NH3 + dUTP  (cytosol)
   Genes: AXE84_RS03325

30. 2'-Deoxycytidine diphosphate:oxidized-thioredoxin 2'-oxidoreductase, EC 1.17.4.1
   CDP + trdrd → H2O + dCDP + trdox  (cytosol)
   Genes: AXE84_RS04715 and AXE84_RS04760 and AXE84_RS04765

31. 2'-Deoxyuridine 5'-diphosphate:oxidized-thioredoxin 2'-oxidoreductase, EC 1.17.4.1
   UDP + trdrd → H2O + dUDP + trdox  (cytosol)
   Genes: AXE84_RS04715 and AXE84_RS04760 and AXE84_RS04765

32. UTP:L-glutamine amido-ligase (ADP-forming), EC 6.3.4.2
   H2O + ATP + L-Glutamine + UTP → ADP + Phosphate + L-Glutamate + CTP + 2 H+  (cytosol)

33. CTP aminohydrolase, EC 3.5.4.13
   H2O + CTP + H+ → NH3 + UTP  (cytosol)
   Genes: AXE84_RS03325

34. ATP:CDP phosphotransferase, EC 2.7.4.6
   ATP + CDP ⇌ ADP + CTP  (cytosol)
   Genes: AXE84_RS09145

35. ATP:CMP phosphotransferase, EC 2.7.4.14, 2.7.4.25
   ATP + CMP + H+ → ADP + CDP  (cytosol)

Genes: AXE84_RS09145, AXE84_RS03095, AXE84_RS05580, AXE84_RS10865, AXE84_RS03290, AXE84_RS10850, AXE84_RS01210, AXE84_RS11620, AXE84_RS01985, AXE84_RS09465, AXE84_RS11245, AXE84_RS09660, AXE84_RS10840, AXE84_RS04180, AXE84_RS10845, AXE84_RS03325, AXE84_RS10860, AXE84_RS10855, AXE84_RS01215, AXE84_RS11415, AXE84_RS04715, AXE84_RS04760, AXE84_RS04765, AXE84_RS04130, AXE84_RS01065, AXE84_RS03590, AXE84_RS05080, AXE84_RS04400, AXE84_RS00995